Organism: Homo sapiens
Category: Metabolic

## Description
A triglyceride (TG, triacylglycerol, TAG, or triacylglyceride) is an ester derived from glycerol and three fatty acids. Triglycerides are the main constituents of body fat in humans and other animals, as well as vegetable fat. They are also present in the blood to enable the bidirectional transference of adipose fat and blood glucose from the liver, and are a major component of human skin oils. (Wikipedia) De novo biosynthesis of triglycerides is also known as the phosphatidic acid pathway, and it is mainly associated with the liver and adipose tissue. All membrane-localized enzymes are coloured dark green in the image. First, dihydroxyacetone phosphate (or glycerone phosphate) from glycolysis is used by the cytosolic enzyme glycerol-3-phosphate dehydrogenase [NAD(+)] to synthesize sn-glycerol 3-phosphate. Second, the mitochondrial outer membrane enzyme glycerol-3-phosphate acyltransferase esterifies an acyl-group to the sn-1 position of sn-glycerol 3-phosphate to form 1-acyl-sn-glycerol 3-phosphate (lysophosphatidic acid or LPA). The next three steps are localized to the endoplasmic reticulum membrane. The enzyme 1-acyl-sn-glycerol-3-phosphate acyltransferase converts LPA into phosphatidic acid (1,2-diacyl-sn-glycerol 3-phosphate) by esterifying an acyl-group to the sn-2 position of the glycerol backbone. Next, magnesium-dependent phosphatidate phosphatase catalyzes the conversion of phosphatidic acid into diacylglycerol. Last, the enzyme diacylglycerol O-acyltransferase synthesizes triacylglycerol from diacylglycerol and a fatty acyl-CoA.

## Steps
1. NADH + Dihydroxyacetone phosphate + Hydrogen Ion => NAD + Glycerol 3-phosphate; catalyst: Glycerol-3-phosphate dehydrogenase [NAD(+)], cytoplasmic (GPD1)
2. Isotetracosanoyl-CoA + Glycerol 3-phosphate => Coenzyme A + LPA(i-24:0/0:0); catalyst: Glycerol-3-phosphate acyltransferase 1, mitochondrial (GPAM)
3. LPA(i-24:0/0:0) + Isotetradecanoyl-CoA => Coenzyme A + PA(i-24:0/i-14:0); catalyst: 1-acyl-sn-glycerol-3-phosphate acyltransferase alpha (AGPAT1)
4. Water + PA(i-24:0/i-14:0) => DG(i-24:0/i-14:0/0:0) + Phosphate; catalyst: Phosphatidate phosphatase LPIN1 (LPIN1)
5. Isotetradecanoyl-CoA + DG(i-24:0/i-14:0/0:0) => Coenzyme A + TG(i-24:0/i-14:0/i-14:0); catalyst: Diacylglycerol O-acyltransferase 1 (DGAT1)

## Linked pathways
Glycolysis via Dihydroxyacetone phosphate

## Proteins
Glycerol-3-phosphate acyltransferase 1, mitochondrial (GPAM, Q9HCL2); Glycerol-3-phosphate dehydrogenase [NAD(+)], cytoplasmic (GPD1, P21695); 1-acyl-sn-glycerol-3-phosphate acyltransferase alpha (AGPAT1, Q99943); Diacylglycerol O-acyltransferase 1 (DGAT1, O75907); Phosphatidate phosphatase LPIN1 (LPIN1, Q14693)

## Metabolites
Coenzyme A; DG(i-24:0/i-14:0/0:0); Dihydroxyacetone phosphate; Glycerol 3-phosphate; Hydrogen Ion; Isotetracosanoyl-CoA; Isotetradecanoyl-CoA; LPA(i-24:0/0:0); NAD; NADH; PA(i-24:0/i-14:0); Phosphate; TG(i-24:0/i-14:0/i-14:0); Water

## References
PMID 18238778, PMID 21873652, PMID 16214399, PMID 8944226, PMID 24549054, PMID 7772607, PMID 14702039, PMID 17974005

Pathway: De Novo Triacylglycerol Biosynthesis TG(i-24:0/i-14:0/i-14:0) (SMP0043050, PW043954)